NAD and NADP cofactor biosynthesis global in Thiobacillus denitrificans ATCC 25259
Subsystem of Thiobacillus_denitrificans_ATCC_25259_SEED_model (yw595/SEED), a genome-scale metabolic model of Thiobacillus denitrificans ATCC 25259. It holds 8 reactions and 7 genes.

1. ADPribose ribophosphohydrolase (rxn00775), EC 3.6.1.13
   H2O + ADPribose => AMP + ribose-5-phosphate  (cytosol)
   Genes: peg.260

2. L-aspartate oxidase (rxn00338), EC 1.4.3.16
   O2 + L-Aspartate => H2O2 + H+ + Iminoaspartate  (cytosol)
   Genes: peg.2272

3. quinolinate synthase (rxn02988), EC 2.5.1.72
   Glycerone-phosphate + Iminoaspartate => 2 H2O + Phosphate + H+ + Quinolinate  (cytosol)
   Genes: peg.249

4. Nicotinate-nucleotide:pyrophosphate phosphoribosyltransferase (rxn02402), EC 2.4.2.19
   2 H+ + PRPP + Quinolinate => CO2 + PPi + Nicotinate ribonucleotide  (cytosol)
   Genes: peg.120

5. ATP:nicotinamide-nucleotide adenylyltransferase (rxn02155), EC 2.7.7.18
   ATP + Nicotinate ribonucleotide <=> PPi + Deamido-NAD  (cytosol)
   Genes: peg.2514

6. Deamino-NAD+:ammonia ligase (AMP-forming) (rxn00138), EC 6.3.1.5, 6.3.5.1
   ATP + NH3 + Deamido-NAD => NAD + PPi + AMP  (cytosol)
   Genes: peg.114

7. Deamido-NAD+:L-glutamine amido-ligase (AMP-forming) (rxn00190), EC 6.3.5.1
   H2O + ATP + L-Glutamine + Deamido-NAD => NAD + PPi + AMP + L-Glutamate  (cytosol)
   Genes: peg.114

8. ATP:NAD+ 2'-phosphotransferase (rxn00077), EC 2.7.1.23
   ATP + NAD <=> NADP + ADP  (cytosol)
   Genes: peg.2171

Genes: peg.260, peg.249, peg.120, peg.114, peg.2272, peg.2171, peg.2514